Dietary fiber binding in an organism or community that the file does not name
Subsystem of Recon 2.2 (macsbio/efmviz), a genome-scale metabolic model of an organism or community that the file does not name. It holds 12 reactions.

1. binding of betaglucans with glycocholate in the intestinal lumen, reducing serum cholsterol levels. (BGLUGCHe)
   beta-glucans + glycocholate → beta glucan-glycocholate complex  (extracellular space)
   Evidence: PMID 18302966
   Note: NOTES: oxidized beta glucan forms binds the bile acids more effectively. beta glucan binds bile acids and leads to enhanced excretion, there by the 7-alpha hydroxylase pathway is activated laeding to increased cholesterol catabolism for synthesis of more bile acids (regulates cholesterol metabolism). however the decreased serum cholesterol levels are brought about by many other cumulative effects (water unstirred action of dieatary fibres, glycemic role etc) (PMID: 18302966, Gunness P, Gidley MJ. (2010). Food & Function 1: 149-55).

2. binding of betaglucans with taurocholate in the intestinal lumen, reducing serum cholsterol levels. (BGLUTCHLe)
   beta-glucans + taurocholate → beta glucan-taurocholic acid complex  (extracellular space)
   Evidence: PMID 18302966
   Note: NOTES: oxidized beta glucan forms binds the bile acids more effectively. beta glucan binds bile acids and leads to enhanced excretion, there by the 7-alpha hydroxylase pathway is activated laeding to increased cholesterol catabolism for synthesis of more bile acids (regulates cholesterol metabolism). however the decreased serum cholesterol levels are brought about by many other cumulative effects (water unstirred action of dieatary fibres, glycemic role etc) (PMID: 18302966, Gunness P, Gidley MJ. (2010). Food & Function 1: 149-55).

3. binding of betaglucans with taurodeoxycholate in the intestinal lumen, reducing serum cholsterol levels. (BGLUTDECHOe)
   beta-glucans + taurodeoxycholate → beta glucan-taurodeoxycholic acid complex  (extracellular space)
   Evidence: PMID 18302966
   Note: NOTES: oxidized beta glucan forms binds the bile acids more effectively. beta glucan binds bile acids and leads to enhanced excretion, there by the 7-alpha hydroxylase pathway is activated laeding to increased cholesterol catabolism for synthesis of more bile acids (regulates cholesterol metabolism). however the decreased serum cholesterol levels are brought about by many other cumulative effects (water unstirred action of dieatary fibres, glycemic role etc) (PMID: 18302966, Gunness P, Gidley MJ. (2010). Food & Function 1: 149-55).

4. binding of guar gums with deoxyxholic acid in the intestinal lumen, reducing serum cholsterol levels. (GUMDCHAe)
   deoxycholate + gums → guar gum-deoxyxholic acid complex  (extracellular space)
   Evidence: PMID 18302966
   Note: NOTES: guar gum binds bile acids and leads to enhanced excretion, there by the 7-alpha hydroxylase pathway is activated laeding to increased cholesterol catabolism for synthesis of more bile acids (regulates cholesterol metabolism). however the decreased serum cholesterol levels are brought about by many other cumulative effects (water unstirred action of dieatary fibres, glycemic role etc) (PMID: 18302966, Gunness P, Gidley MJ. (2010). Food & Function 1: 149-55).

5. Binding of guar gums with glycocholate in the intestinal lumen, reducing serum cholsterol levels. (GUMGCHLe)
   glycocholate + gums → guar gum-glycocholate complex  (extracellular space)
   Evidence: PMID 18302966
   Note: NOTES: guar gum binds bile acids and leads to enhanced excretion, there by the 7-alpha hydroxylase pathway is activated laeding to increased cholesterol catabolism for synthesis of more bile acids (regulates cholesterol metabolism). however the decreased serum cholesterol levels are brought about by many other cumulative effects (water unstirred action of dieatary fibres, glycemic role etc) (PMID: 18302966, Gunness P, Gidley MJ. (2010). Food & Function 1: 149-55).

6. Binding of guar gums with taurocholate in the intestinal lumen, reducing serum cholsterol levels. (GUMTCHOLe)
   gums + taurocholate → guar gum-taurocholic acid complex  (extracellular space)
   Evidence: PMID 18302966
   Note: NOTES: guar gum binds bile acids and leads to enhanced excretion, there by the 7-alpha hydroxylase pathway is activated laeding to increased cholesterol catabolism for synthesis of more bile acids (regulates cholesterol metabolism). however the decreased serum cholesterol levels are brought about by many other cumulative effects (water unstirred action of dieatary fibres, glycemic role etc) (PMID: 18302966, Gunness P, Gidley MJ. (2010). Food & Function 1: 149-55).

7. binding of pectins with deoxycholic acid in the intestinal lumen, reducing serum cholsterol levels. (PECDCHe)
   deoxycholate + pectins → pectin-deoxycholic acid complex  (extracellular space)
   Evidence: PMID 18302966
   Note: NOTES: pectin binds bile acids and leads to enhanced excretion, there by the 7-alpha hydroxylase pathway is activated laeding to increased cholesterol catabolism for synthesis of more bile acids (regulates cholesterol metabolism). however the decreased serum cholesterol levels are brought about by many other cumulative effects (water unstirred action of dieatary fibres, glycemic role etc) (PMID: 18302966, Gunness P, Gidley MJ. (2010). Food & Function 1: 149-55). pectin also binds more effeciently cholic acid.  one proton added to reactants for elemental balancing.

8. binding of pectins with glycocholate in the intestinal lumen, reducing serum cholsterol levels. (PECGCHLe)
   glycocholate + pectins → pectin-glycocholate complex  (extracellular space)
   Evidence: PMID 18302966
   Note: NOTES: pectin binds bile acids and leads to enhanced excretion, there by the 7-alpha hydroxylase pathway is activated laeding to increased cholesterol catabolism for synthesis of more bile acids (regulates cholesterol metabolism). however the decreased serum cholesterol levels are brought about by many other cumulative effects (water unstirred action of dieatary fibres, glycemic role etc) (PMID: 18302966, Gunness P, Gidley MJ. (2010). Food & Function 1: 149-55). pectin also binds more effeciently cholic acid. one proton added to reactants for elemental balancing.

9. Binding of pectins with taurocholate in the intestinal lumen, reducing serum cholsterol levels. (PECTCHLe)
   pectins + taurocholate → pectin-taurocholic acid complex  (extracellular space)
   Evidence: PMID 18302966
   Note: NOTES: pectin binds bile acids and leads to enhanced excretion, there by the 7-alpha hydroxylase pathway is activated laeding to increased cholesterol catabolism for synthesis of more bile acids (regulates cholesterol metabolism). however the decreased serum cholesterol levels are brought about by many other cumulative effects (water unstirred action of dieatary fibres, glycemic role etc) (PMID: 18302966, Gunness P, Gidley MJ. (2010). Food & Function 1: 149-55). pectin also binds more effeciently cholic acid. one proton added to reactants for elemental balancing.

10. binding of psyllium with glycocholate in the intestinal lumen, reducing serum cholsterol levels. (PSYGCHe)
   glycocholate + psyllium → psillium-glycocholic acid complex  (extracellular space)
   Evidence: PMID 18302966
   Note: NOTES: psyllium consists of two parts- arabinoxylan, which is a hemi-cellulose and beta-sitosterol. Psyllium binds bile acids and leads to enhanced excretion, there by the 7-alpha hydroxylase pathway is activated laeding to increased cholesterol catabolism for synthesis of more bile acids (regulates cholesterol metabolism). however the decreased serum cholesterol levels are brought about by many other cumulative effects (water unstirred action of dieatary fibres, glycemic role etc) (PMID: 18302966, Gunness P, Gidley MJ. (2010). Food & Function 1: 149-55).

11. binding of psyllium with taurocholate in the intestinal lumen, reducing serum cholsterol levels. (PSYTCHe)
   psyllium + taurocholate → psyllium-taurocholic acid complex  (extracellular space)
   Evidence: PMID 18302966
   Note: NOTES: psyllium consists of two parts- arabinoxylan, which is a hemi-cellulose and beta-sitosterol. Psyllium binds bile acids and leads to enhanced excretion, there by the 7-alpha hydroxylase pathway is activated laeding to increased cholesterol catabolism for synthesis of more bile acids (regulates cholesterol metabolism). however the decreased serum cholesterol levels are brought about by many other cumulative effects (water unstirred action of dieatary fibres, glycemic role etc) (PMID: 18302966, Gunness P, Gidley MJ. (2010). Food & Function 1: 149-55).

12. binding of psyllium with taurodeoxycholate in the intestinal lumen, reducing serum cholsterol levels. (PSYTDECHe)
   psyllium + taurodeoxycholate → psyllium-taurodeoxycholic acid complex  (extracellular space)
   Evidence: PMID 18302966
   Note: NOTES: psyllium consists of two parts- arabinoxylan, which is a hemi-cellulose and beta-sitosterol. Psyllium binds bile acids and leads to enhanced excretion, there by the 7-alpha hydroxylase pathway is activated laeding to increased cholesterol catabolism for synthesis of more bile acids (regulates cholesterol metabolism). however the decreased serum cholesterol levels are brought about by many other cumulative effects (water unstirred action of dieatary fibres, glycemic role etc) (PMID: 18302966, Gunness P, Gidley MJ. (2010). Food & Function 1: 149-55). Deoxycholic acid is a secondary bi